2702.343 (emmamglass/Gardnerella_Pangenome): Tryptophan metabolism
Organism: Gardnerella vaginalis
3 reactions and 3 genes.
The model file names no subsystems; reactions are grouped by the subsystem or pathway that their identifiers have in BiGG, VMH, KEGG or MetaCyc, so a group may be only a fragment of its pathway.
Identifiers like sff:FOB90_08355 are KEGG genes, often of other species, which seem to stand in for this genome's matching genes.

- Serotonin + Acetyl-CoA -> N-Acetylserotonin + CoA + H+ in the cytosol. Acetyl-CoA:aralkylamine N-acetyltransferase (EC 2.3.1.87), encoded by sff:FOB90_08355.
- O2 + L-Tryptophan -> Indole-3-acetamide + H2O + CO2 in the cytosol. L-Tryptophan:oxygen 2-oxidoreductase(decarboxylating) (EC 1.13.12.3), no gene assigned.
- Indole-3-acetamide + H2O -> Indoleacetate + NH3 in the cytosol. Indole Acetamide Hydrolase (EC 3.5.1.4), encoded by lagg:B0E33_10030 or vei:Veis_0353.